E. coli iJR904 (bioasp/meneco-pp): Arginine and proline metabolism
Organism: an organism or community that the file does not name
37 reactions.
The model file names no subsystems; reactions are grouped by the subsystem or pathway that their identifiers have in BiGG, VMH, KEGG or MetaCyc, so a group may be only a fragment of its pathway.

1. Acetylornithine deacetylase (ACODA), EC 3.5.1.14, 3.5.1.16
   N2-Acetyl-L-ornithine + H2O -> Acetate + Ornithine  (cytosol)

2. Ornithine carbamoyltransferase (OCBT), EC 2.1.3.3
   Carbamoyl phosphate + Ornithine <-> H+ + citr-L + Phosphate  (cytosol)

3. Argininosuccinate synthase (ARGSS), EC 6.3.4.5
   asp-L + ATP C10H12N5O13P3 + citr-L -> H+ + Diphosphate + N(omega)-(L-Arginino)succinate + AMP C10H12N5O7P  (cytosol)

4. Argininosuccinate lyase (ARGSL), EC 4.3.2.1
   N(omega)-(L-Arginino)succinate <-> arg-L + Fumarate  (cytosol)

5. Arginine decarboxylase (ARGDC), EC 4.1.1.19
   arg-L + H+ -> CO2 + Agmatine  (cytosol)

6. Agmatinase (AGMT), EC 3.5.3.11
   Agmatine + H2O -> Urea CH4N2O + Putrescine  (cytosol)

7. Putrescine Transaminase (PTRCTA), EC 2.6.1.29, 2.6.1.82
   2-Oxoglutarate + Putrescine -> glu-L + 4-Aminobutanal  (cytosol)

8. Aminobutyraldehyde dehydrogenase (ABUTD), EC 1.2.1.-, 1.2.1.19, 1.2.1.3
   4-Aminobutanal + H2O + NAD+ -> 2 H+ + 4-Aminobutanoate + NADH  (cytosol)

9. 4-aminobutyrate transaminase (ABTA), EC 2.6.1.19
   4-Aminobutanoate + 2-Oxoglutarate -> glu-L + Succinic semialdehyde  (cytosol)

10. N-acetylglutamate synthase (ACGS), EC 2.3.1.1
   Acetyl-CoA + glu-L -> H+ + N-Acetyl-L-glutamate + CoA  (cytosol)

11. Acetylglutamate kinase (ACGK), EC 2.7.2.8
   N-Acetyl-L-glutamate + ATP C10H12N5O13P3 -> ADP C10H12N5O10P2 + N-Acetyl-L-glutamyl 5-phosphate  (cytosol)

12. N-acetyl-g-glutamyl-phosphate reductase (AGPR), EC 1.2.1.38
   N-Acetyl-L-glutamate 5-semialdehyde + NADP+ + Phosphate <-> H+ + NADPH + N-Acetyl-L-glutamyl 5-phosphate  (cytosol)

13. Acetylornithine transaminase (ACOTA), EC 2.6.1.11
   N2-Acetyl-L-ornithine + 2-Oxoglutarate <-> glu-L + N-Acetyl-L-glutamate 5-semialdehyde  (cytosol)

14. Glutamate 5-kinase (GLU5K), EC 2.7.2.11
   ATP C10H12N5O13P3 + glu-L -> ADP C10H12N5O10P2 + L-Glutamate 5-phosphate  (cytosol)

15. Glutamate-5-semialdehyde dehydrogenase (G5SD), EC 1.2.1.41
   L-Glutamate 5-phosphate + H+ + NADPH -> L-Glutamate 5-semialdehyde + NADP+ + Phosphate  (cytosol)

16. Gamma-hydroxybutyrate dehydrogenase (NADH) (GHBDHx), EC 1.1.1.61
   H+ + NADH + Succinic semialdehyde <-> NAD+ + Gamma-hydroxybutyrate  (cytosol)

17. Succinate-semialdehyde dehydrogenase (NAD) (SSALx), EC 1.2.1.16, 1.2.1.24
   H2O + NAD+ + Succinic semialdehyde -> Succinate + 2 H+ + NADH  (cytosol)

18. Succinate-semialdehyde dehydrogenase (NADP) (SSALy), EC 1.2.1.16, 1.2.1.79
   H2O + NADP+ + Succinic semialdehyde -> Succinate + 2 H+ + NADPH  (cytosol)

19. Spermidine synthase (SPMS), EC 2.5.1.16
   S-Adenosylmethioninamine + Putrescine -> H+ + 5-Methylthioadenosine + Spermidine  (cytosol)

20. Methylthioadenosine nucleosidase (MTAN), EC 3.2.2.16, 3.2.2.9
   5-Methylthioadenosine + H2O -> Adenine + 5-Methylthio-D-ribose  (cytosol)

21. Glutathionylspermidine synthetase (GSPMDS), EC 6.3.1.8, 6.3.1.9
   ATP C10H12N5O13P3 + Reduced glutathione + Spermidine -> ADP C10H12N5O10P2 + H+ + Glutathionylspermidine + Phosphate  (cytosol)

22. Glutathionylspermidine amidase (GSPMDA), EC 3.5.1.-, 3.5.1.78
   Glutathionylspermidine + H2O -> Reduced glutathione + Spermidine  (cytosol)

23. Spermidine acetyltransferase (SPMDAT1), EC 2.3.1.57
   Acetyl-CoA + Spermidine -> H+ + N1-Acetylspermidine + CoA  (cytosol)

24. Spermidine acetyltransferase (N8) (SPMDAT2), EC 2.3.1.57, 2.6.1.29
   Acetyl-CoA + Spermidine -> H+ + N8-Acetylspermidine + CoA  (cytosol)

25. Arginine succinyltransferase (AST), EC 2.3.1.109
   arg-L + Succinyl-CoA -> N2-Succinyl-L-arginine + H+ + CoA  (cytosol)

26. Succinylarginine dihydrolase (SADH), EC 3.5.3.23
   2 H+ + 2 H2O + N2-Succinyl-L-arginine -> N2-Succinyl-L-ornithine + CO2 + 2 Ammonium  (cytosol)

27. Succinylornithine transaminase (SOTA), EC 2.6.1.81
   2-Oxoglutarate + N2-Succinyl-L-ornithine -> glu-L + N2-Succinyl-L-glutamate 5-semialdehyde  (cytosol)

28. Succinylglutamic semialdehyde dehydrogenase (SGSAD), EC 1.2.1.71
   H2O + NAD+ + N2-Succinyl-L-glutamate 5-semialdehyde -> 2 H+ + N2-Succinyl-L-glutamate + NADH  (cytosol)

29. Succinylglutamate desuccinylase (SGDS), EC 3.5.1.96
   H2O + N2-Succinyl-L-glutamate -> Succinate + glu-L  (cytosol)

30. Ornithine Decarboxylase (ORNDC), EC 4.1.1.17
   H+ + Ornithine -> Putrescine + CO2  (cytosol)

31. Adenosylmethionine decarboxylase (ADMDC), EC 4.1.1.50
   S-Adenosyl-L-methionine + H+ -> CO2 + S-Adenosylmethioninamine  (cytosol)

32. Aminopeptidase (pro-gly) (AMPTASEPG)
   H2O + L-Prolinylglycine -> pro-L + Glycine  (cytosol)

33. Proline dehydrogenase (PROD2), EC 1.5.-.-, 1.5.99.8
   FAD + pro-L -> H+ + FADH2 + 1-Pyrroline-5-carboxylate  (cytosol)

34. 1-pyrroline-5-carboxylate dehydrogenase (P5CD), EC 1.2.1.88, 1.5.1.12
   1-Pyrroline-5-carboxylate + 2 H2O + NAD+ -> H+ + glu-L + NADH  (cytosol)

35. Pyrroline-5-carboxylate reductase (P5CR), EC 1.5.1.2
   1-Pyrroline-5-carboxylate + 2 H+ + NADPH -> pro-L + NADP+  (cytosol)

36. Arginine decarboxylase (ARGDCpp), EC 4.1.1.19
   arg-L + H+ -> Agmatine + CO2  (periplasm)

37. Carbamoyl-phosphate synthase (glutamine-hydrolysing) (CBPS), EC 6.3.5.5
   2 ATP C10H12N5O13P3 + gln-L + H2O + Bicarbonate -> 2 ADP C10H12N5O10P2 + 2 H+ + glu-L + Carbamoyl phosphate + Phosphate  (cytosol)